# Metabolic pathways - Clostridium tetani E88 (part 2 of 4)
KEGG pathway ctc01100
Organism: Clostridium tetani E88 (Prokaryotes > Bacteria > Clostridia > Clostridium)
Derived from the reference map by orthology, which does not show that the pathway is active here.

[Reductive pentose phosphate cycle (Calvin cycle) (module M00165, partly present)]
12) D-Ribose 5-phosphate <=> D-Ribulose 5-phosphate. Reaction R01056 (CTC_00307), as in step 5 of module M00007.
13) From the product of step 11: D-Xylulose 5-phosphate <=> D-Ribulose 5-phosphate. Reaction R01529 (CTC_01227), as in step 4 of module M00007.
14) D-Ribulose 5-phosphate <=> D-Ribulose 1,5-bisphosphate. Reaction R01523. No gene is listed for this step.

[Riboflavin biosynthesis, plants and bacteria, GTP => riboflavin/FMN/FAD (module M00125, partly present)]
1) GTP <=> 2,5-Diamino-6-(5-phospho-D-ribosylamino)pyrimidin-4(3H)-one. GTP + 4 H2O <=> Formate + 2,5-Diamino-6-(5-phospho-D-ribosylamino)pyrimidin-4(3H)-one + 2 Orthophosphate (R00425, EC 3.5.4.25). Catalysed by 3,4-dihydroxy 2-butanone 4-phosphate synthase / GTP cyclohydrolase II: ribA (CTC_00673).
2) 2,5-Diamino-6-(5-phospho-D-ribosylamino)pyrimidin-4(3H)-one <=> 5-Amino-6-(5'-phosphoribosylamino)uracil. 2,5-Diamino-6-(5-phospho-D-ribosylamino)pyrimidin-4(3H)-one + H2O <=> 5-Amino-6-(5'-phosphoribosylamino)uracil + Ammonia (R03459, EC 3.5.4.26). Catalysed by diaminohydroxyphosphoribosylaminopyrimidine deaminase / 5-amino-6-(5-phosphoribosylamino)uracil reductase: CTC_00671.
3) 5-Amino-6-(5'-phosphoribosylamino)uracil <=> 5-Amino-6-(5'-phospho-D-ribitylamino)uracil. 5-Amino-6-(5'-phospho-D-ribitylamino)uracil + NADP+ <=> 5-Amino-6-(5'-phosphoribosylamino)uracil + NADPH + H+ (R03458, EC 1.1.1.193). Catalysed by diaminohydroxyphosphoribosylaminopyrimidine deaminase / 5-amino-6-(5-phosphoribosylamino)uracil reductase: CTC_00671.
4) 5-Amino-6-(5'-phospho-D-ribitylamino)uracil <=> 5-Amino-6-(1-D-ribitylamino)uracil. 5-Amino-6-(5'-phospho-D-ribitylamino)uracil + H2O <=> 5-Amino-6-(1-D-ribitylamino)uracil + Orthophosphate (R07280, EC 3.1.3.104). Catalysed by 5-amino-6-(5-phospho-D-ribitylamino)uracil phosphatase: CTC_00827.
5) New starting compound: D-Ribulose 5-phosphate <=> L-3,4-Dihydroxybutan-2-one 4-phosphate. D-Ribulose 5-phosphate <=> L-3,4-Dihydroxybutan-2-one 4-phosphate + Formate (R07281, EC 4.1.99.12). Catalysed by 3,4-dihydroxy 2-butanone 4-phosphate synthase / GTP cyclohydrolase II: ribA.
6) 5-Amino-6-(1-D-ribitylamino)uracil + L-3,4-Dihydroxybutan-2-one 4-phosphate <=> 6,7-Dimethyl-8-(D-ribityl)lumazine. 5-Amino-6-(1-D-ribitylamino)uracil + L-3,4-Dihydroxybutan-2-one 4-phosphate <=> 6,7-Dimethyl-8-(D-ribityl)lumazine + 2 H2O + Orthophosphate (R04457, EC 2.5.1.78). Catalysed by 6,7-dimethyl-8-ribityllumazine synthase: CTC_00674.
7) 6,7-Dimethyl-8-(D-ribityl)lumazine <=> Riboflavin. 2 6,7-Dimethyl-8-(D-ribityl)lumazine <=> Riboflavin + 5-Amino-6-(1-D-ribitylamino)uracil (R00066, EC 2.5.1.9). Catalysed by riboflavin synthase: CTC_00672.
8) Riboflavin <=> FMN. ATP + Riboflavin <=> ADP + FMN (R00549, EC 2.7.1.26). Catalysed by riboflavin kinase / FMN adenylyltransferase: CTC_01279.
9) FMN <=> FAD. ATP + FMN <=> Diphosphate + FAD (R00161, EC 2.7.7.2). Catalysed by riboflavin kinase / FMN adenylyltransferase: CTC_01279.

[De novo purine biosynthesis, PRPP + glutamine => IMP (module M00048, partly present)]
1) 5-Phospho-alpha-D-ribose 1-diphosphate + L-Glutamine <=> 5-Phosphoribosylamine. 5-Phosphoribosylamine + Diphosphate + L-Glutamate <=> L-Glutamine + 5-Phospho-alpha-D-ribose 1-diphosphate + H2O (R01072, EC 2.4.2.14). Catalysed by amidophosphoribosyltransferase: CTC_01965.
2) 5-Phosphoribosylamine <=> 5'-Phosphoribosylglycinamide. ATP + 5-Phosphoribosylamine + Glycine <=> ADP + Orthophosphate + 5'-Phosphoribosylglycinamide (R04144, EC 6.3.4.13). Catalysed by phosphoribosylamine---glycine ligase: CTC_01961.
3) 5'-Phosphoribosylglycinamide <=> 5'-Phosphoribosyl-N-formylglycinamide. 10-Formyltetrahydrofolate + 5'-Phosphoribosylglycinamide <=> Tetrahydrofolate + 5'-Phosphoribosyl-N-formylglycinamide (R04325, EC 2.1.2.2). Catalysed by phosphoribosylglycinamide formyltransferase 1: CTC_01963.
4) 5'-Phosphoribosyl-N-formylglycinamide <=> 2-(Formamido)-N1-(5'-phosphoribosyl)acetamidine. ATP + 5'-Phosphoribosyl-N-formylglycinamide + L-Glutamine + H2O <=> ADP + Orthophosphate + 2-(Formamido)-N1-(5'-phosphoribosyl)acetamidine + L-Glutamate (R04463, EC 6.3.5.3). Catalysed by phosphoribosylformylglycinamidine synthase: CTC_01029.
5) 2-(Formamido)-N1-(5'-phosphoribosyl)acetamidine <=> Aminoimidazole ribotide. ATP + 2-(Formamido)-N1-(5'-phosphoribosyl)acetamidine <=> ADP + Orthophosphate + Aminoimidazole ribotide (R04208, EC 6.3.3.1). Catalysed by phosphoribosylformylglycinamidine cyclo-ligase: CTC_01964.
6) Aminoimidazole ribotide <=> 5-Carboxyamino-1-(5-phospho-D-ribosyl)imidazole. Reaction R07404. No gene is listed for this step.
7) 5-Carboxyamino-1-(5-phospho-D-ribosyl)imidazole <=> 1-(5-Phospho-D-ribosyl)-5-amino-4-imidazolecarboxylate (R07405, EC 5.4.99.18). Catalysed by 5-(carboxyamino)imidazole ribonucleotide mutase: CTC_01966.
8) 1-(5-Phospho-D-ribosyl)-5-amino-4-imidazolecarboxylate <=> 1-(5'-Phosphoribosyl)-5-amino-4-(N-succinocarboxamide)-imidazole. ATP + 1-(5-Phospho-D-ribosyl)-5-amino-4-imidazolecarboxylate + L-Aspartate <=> ADP + Orthophosphate + 1-(5'-Phosphoribosyl)-5-amino-4-(N-succinocarboxamide)-imidazole (R04591, EC 6.3.2.6). Catalysed by phosphoribosylaminoimidazole-succinocarboxamide synthase: CTC_01170.
9) 1-(5'-Phosphoribosyl)-5-amino-4-(N-succinocarboxamide)-imidazole <=> 1-(5'-Phosphoribosyl)-5-amino-4-imidazolecarboxamide. Reaction R04559. No gene is listed for this step.
10) 1-(5'-Phosphoribosyl)-5-amino-4-imidazolecarboxamide <=> 1-(5'-Phosphoribosyl)-5-formamido-4-imidazolecarboxamide. 10-Formyltetrahydrofolate + 1-(5'-Phosphoribosyl)-5-amino-4-imidazolecarboxamide <=> Tetrahydrofolate + 1-(5'-Phosphoribosyl)-5-formamido-4-imidazolecarboxamide (R04560, EC 2.1.2.3). Catalysed by phosphoribosylaminoimidazolecarboxamide formyltransferase / IMP cyclohydrolase: CTC_01962.
11) 1-(5'-Phosphoribosyl)-5-formamido-4-imidazolecarboxamide <=> IMP. IMP + H2O <=> 1-(5'-Phosphoribosyl)-5-formamido-4-imidazolecarboxamide (R01127, EC 3.5.4.10). Catalysed by phosphoribosylaminoimidazolecarboxamide formyltransferase / IMP cyclohydrolase: CTC_01962.

[Methionine biosynthesis, aspartate => homoserine => methionine (module M00017, partly present)]
1) L-Aspartate <=> 4-Phospho-L-aspartate. Reaction R00480 (CTC_01282, CTC_02356), as in step 1 of module M00526.
2) 4-Phospho-L-aspartate <=> L-Aspartate 4-semialdehyde. Reaction R02291 (CTC_02293), as in step 2 of module M00526.
3) L-Aspartate 4-semialdehyde <=> L-Homoserine. Reaction R01773 (CTC_00886, CTC_02355), as in step 3 of module M00018. Alternatively: Reaction R01775 (CTC_00886, CTC_02355), as in step 3 of module M00018.
4) L-Homoserine <=> O-Succinyl-L-homoserine. Succinyl-CoA + L-Homoserine <=> CoA + O-Succinyl-L-homoserine (R01777, EC 2.3.1.46). Catalysed by homoserine O-succinyltransferase/O-acetyltransferase: CTC_01152.
5) O-Succinyl-L-homoserine <=> L-Cystathionine. Reaction R03260. No gene is listed for this step.
6) From the product of step 3: L-Homoserine <=> O-Phospho-L-homoserine. Reaction R01771 (CTC_02357), as in step 4 of module M00018.
7) O-Phospho-L-homoserine <=> L-Cystathionine. Reaction R13363. No gene is listed for this step.
8) L-Cystathionine <=> L-Homocysteine. L-Cystathionine + H2O <=> L-Homocysteine + Ammonia + Pyruvate (R01286, EC 4.4.1.13). Catalysed by cysteine-S-conjugate beta-lyase: CTC_00825.
9) L-Homocysteine <=> L-Methionine. 5-Methyltetrahydrofolate + L-Homocysteine <=> Tetrahydrofolate + L-Methionine (R00946, EC 2.1.1.13). Catalysed by 5-methyltetrahydrofolate--homocysteine methyltransferase: CTC_01806.

[C5 isoprenoid biosynthesis, non-mevalonate pathway (module M00096, partly present)]
1) D-Glyceraldehyde 3-phosphate + Pyruvate <=> 1-Deoxy-D-xylulose 5-phosphate. Pyruvate + D-Glyceraldehyde 3-phosphate <=> 1-Deoxy-D-xylulose 5-phosphate + CO2 (R05636, EC 2.2.1.7). Catalysed by 1-deoxy-D-xylulose-5-phosphate synthase: CTC_01575.
2) 1-Deoxy-D-xylulose 5-phosphate <=> 2-C-Methyl-D-erythritol 4-phosphate. 2-C-Methyl-D-erythritol 4-phosphate + NADP+ <=> 1-Deoxy-D-xylulose 5-phosphate + NADPH + H+ (R05688, EC 1.1.1.267). Catalysed by 1-deoxy-D-xylulose-5-phosphate reductoisomerase: CTC_01268.
3) 2-C-Methyl-D-erythritol 4-phosphate <=> 4-(Cytidine 5'-diphospho)-2-C-methyl-D-erythritol. 2-C-Methyl-D-erythritol 4-phosphate + CTP <=> 4-(Cytidine 5'-diphospho)-2-C-methyl-D-erythritol + Diphosphate (R05633, EC 2.7.7.60). Catalysed by 2-C-methyl-D-erythritol 4-phosphate cytidylyltransferase: CTC_02626.
4) 4-(Cytidine 5'-diphospho)-2-C-methyl-D-erythritol <=> 2-Phospho-4-(cytidine 5'-diphospho)-2-C-methyl-D-erythritol. 4-(Cytidine 5'-diphospho)-2-C-methyl-D-erythritol + ATP <=> 2-Phospho-4-(cytidine 5'-diphospho)-2-C-methyl-D-erythritol + ADP (R05634, EC 2.7.1.148). Catalysed by 4-diphosphocytidyl-2-C-methyl-D-erythritol kinase: CTC_00283.
5) 2-Phospho-4-(cytidine 5'-diphospho)-2-C-methyl-D-erythritol <=> 2-C-Methyl-D-erythritol 2,4-cyclodiphosphate. 2-Phospho-4-(cytidine 5'-diphospho)-2-C-methyl-D-erythritol <=> 2-C-Methyl-D-erythritol 2,4-cyclodiphosphate + CMP (R05637, EC 4.6.1.12). Catalysed by 2-C-methyl-D-erythritol 2,4-cyclodiphosphate synthase: CTC_00232.
6) 2-C-Methyl-D-erythritol 2,4-cyclodiphosphate <=> 1-Hydroxy-2-methyl-2-butenyl 4-diphosphate. 2-C-Methyl-D-erythritol 2,4-cyclodiphosphate + 2 Reduced ferredoxin <=> 1-Hydroxy-2-methyl-2-butenyl 4-diphosphate + H2O + 2 Oxidized ferredoxin (R08689, EC 1.17.7.1). Catalysed by (E)-4-hydroxy-3-methylbut-2-enyl-diphosphate synthase: gcpE (CTC_01270). Alternatively: 1-Hydroxy-2-methyl-2-butenyl 4-diphosphate + H2O + Oxidized flavodoxin <=> 2-C-Methyl-D-erythritol 2,4-cyclodiphosphate + Reduced flavodoxin (R10859, EC 1.17.7.3). Catalysed by (E)-4-hydroxy-3-methylbut-2-enyl-diphosphate synthase: gcpE.
7) 1-Hydroxy-2-methyl-2-butenyl 4-diphosphate <=> Isopentenyl diphosphate. 1-Hydroxy-2-methyl-2-butenyl 4-diphosphate + 2 Reduced ferredoxin + 2 H+ <=> Isopentenyl diphosphate + 2 Oxidized ferredoxin + H2O (R05884, EC 1.17.7.4). Catalysed by 4-hydroxy-3-methylbut-2-en-1-yl diphosphate reductase: CTC_01314.
8) Isopentenyl diphosphate <=> Dimethylallyl diphosphate. Reaction R01123. No gene is listed for this step.

[Cobalamin biosynthesis, aerobic, uroporphyrinogen III => precorrin 2 => cobyrinate a,c-diamide (module M00925, partly present)]
1) Uroporphyrinogen III <=> Precorrin 2. Reaction R03194 (CTC_00728), as in step 1 of module M00924.
2) Precorrin 2 <=> Precorrin 3A. S-Adenosyl-L-methionine + Precorrin 2 <=> S-Adenosyl-L-homocysteine + Precorrin 3A + H+ (R03948, EC 2.1.1.130). Catalysed by precorrin-2/cobalt-factor-2 C20-methyltransferase: CTC_00735.
3) Precorrin 3A <=> Precorrin 3B. Reaction R05217. No gene is listed for this step.
4) Precorrin 3B <=> Precorrin 4. S-Adenosyl-L-methionine + Precorrin 3B <=> S-Adenosyl-L-homocysteine + Precorrin 4 (R05180, EC 2.1.1.131). Catalysed by precorrin-3B C17-methyltransferase / cobalt-factor III methyltransferase: CTC_00739.
5) Precorrin 4 <=> Precorrin 5. S-Adenosyl-L-methionine + Precorrin 4 <=> S-Adenosyl-L-homocysteine + Precorrin 5 (R05181, EC 2.1.1.133). Catalysed by precorrin-4/cobalt-precorrin-4 C11-methyltransferase: CTC_00736.
6) Precorrin 5 <=> Precorrin 6X. Reaction R05219. No gene is listed for this step.
7) Precorrin 6X <=> Precorrin 6Y. Precorrin 6Y + NADP+ <=> Precorrin 6X + NADPH + H+ (R05150, EC 1.3.1.54). Catalysed by precorrin-6A/cobalt-precorrin-6A reductase: CTC_00740.
8) Precorrin 6Y <=> Precorrin 8X. 2 S-Adenosyl-L-methionine + Precorrin 6Y <=> 2 S-Adenosyl-L-homocysteine + Precorrin 8X + CO2 (R05149, EC 2.1.1.132). Catalysed by precorrin-6B C5,15-methyltransferase / cobalt-precorrin-6B C5,C15-methyltransferase: cbiT.
9) Precorrin 8X <=> Hydrogenobyrinate (R05177, EC 5.4.99.61). Catalysed by precorrin-8X/cobalt-precorrin-8 methylmutase: CTC_00732.
10) Hydrogenobyrinate <=> Hydrogenobyrinate a,c diamide. Hydrogenobyrinate + 2 L-Glutamine + 2 ATP + 2 H2O <=> Hydrogenobyrinate a,c diamide + 2 Orthophosphate + 2 L-Glutamate + 2 ADP (R05224, EC 6.3.5.9). Catalysed by cobyrinic acid a,c-diamide synthase: CTC_00731.
11) Hydrogenobyrinate a,c diamide <=> Cob(II)yrinate a,c diamide. Reaction R05227. No gene is listed for this step.

[Heme biosynthesis, plants and bacteria, glutamate => heme (module M00121, partly present)]
1) L-Glutamate <=> L-Glutamyl-tRNA(Glu). tRNA(Glu) + L-Glutamate + ATP <=> L-Glutamyl-tRNA(Glu) + Diphosphate + AMP (R05578, EC 6.1.1.17). Catalysed by glutamyl-tRNA synthetase: CTC_00977.
2) L-Glutamyl-tRNA(Glu) <=> (S)-4-Amino-5-oxopentanoate. L-Glutamyl-tRNA(Glu) + NADPH + H+ <=> (S)-4-Amino-5-oxopentanoate + tRNA(Glu) + NADP+ (R04109, EC 1.2.1.70). Catalysed by glutamyl-tRNA reductase: CTC_00725.
3) (S)-4-Amino-5-oxopentanoate <=> 5-Aminolevulinate. 5-Aminolevulinate <=> (S)-4-Amino-5-oxopentanoate (R02272, EC 5.4.3.8). Catalysed by glutamate-1-semialdehyde 2,1-aminomutase: CTC_00730.
4) 5-Aminolevulinate <=> Porphobilinogen. 2 5-Aminolevulinate <=> Porphobilinogen + 2 H2O (R00036, EC 4.2.1.24). Catalysed by porphobilinogen synthase: CTC_00729.
5) Porphobilinogen <=> Hydroxymethylbilane. 4 Porphobilinogen + H2O <=> Hydroxymethylbilane + 4 Ammonia (R00084, EC 2.5.1.61). Catalysed by hydroxymethylbilane synthase: CTC_00727.
6) Hydroxymethylbilane <=> Uroporphyrinogen III. Hydroxymethylbilane <=> Uroporphyrinogen III + H2O (R03165, EC 4.2.1.75). Catalysed by uroporphyrinogen III methyltransferase / synthase: CTC_00728.
7) Uroporphyrinogen III <=> Coproporphyrinogen III. Reaction R03197. No gene is listed for this step.
8) Coproporphyrinogen III <=> Protoporphyrinogen IX. Coproporphyrinogen III + 2 S-Adenosyl-L-methionine <=> Protoporphyrinogen IX + 2 CO2 + 2 L-Methionine + 2 5'-Deoxyadenosine (R06895, EC 1.3.98.3). Catalysed by oxygen-independent coproporphyrinogen III oxidase: CTC_02538.
9) Protoporphyrinogen IX <=> Protoporphyrin. Reaction R03222 or R09489 or R12605. No gene is listed for this step.
10) Protoporphyrin <=> Heme. Reaction R00310. No gene is listed for this step.

[Shikimate pathway, phosphoenolpyruvate + erythrose-4P => chorismate (module M00022, partly present)]
1) Phosphoenolpyruvate + D-Erythrose 4-phosphate <=> 2-Dehydro-3-deoxy-D-arabino-heptonate 7-phosphate. Phosphoenolpyruvate + D-Erythrose 4-phosphate + H2O <=> 2-Dehydro-3-deoxy-D-arabino-heptonate 7-phosphate + Orthophosphate (R01826, EC 2.5.1.54). Catalysed by 3-deoxy-7-phosphoheptulonate synthase: CTC_01618.
2) 2-Dehydro-3-deoxy-D-arabino-heptonate 7-phosphate <=> 3-Dehydroquinate. 2-Dehydro-3-deoxy-D-arabino-heptonate 7-phosphate <=> 3-Dehydroquinate + Orthophosphate (R03083, EC 4.2.3.4). Catalysed by 3-dehydroquinate synthase: CTC_01620.
3) 3-Dehydroquinate <=> 3-Dehydroshikimate. 3-Dehydroquinate <=> 3-Dehydroshikimate + H2O (R03084, EC 4.2.1.10). Catalysed by 3-dehydroquinate dehydratase II: CTC_01593.
4) 3-Dehydroshikimate <=> Shikimate. Reaction R02413. No gene is listed for this step.
5) Shikimate <=> Shikimate 3-phosphate. ATP + Shikimate <=> ADP + Shikimate 3-phosphate (R02412, EC 2.7.1.71). Catalysed by shikimate kinase: CTC_01594.
6) Shikimate 3-phosphate <=> 5-O-(1-Carboxyvinyl)-3-phosphoshikimate. Phosphoenolpyruvate + Shikimate 3-phosphate <=> Orthophosphate + 5-O-(1-Carboxyvinyl)-3-phosphoshikimate (R03460, EC 2.5.1.19). Catalysed by 3-phosphoshikimate 1-carboxyvinyltransferase: CTC_01617.
7) 5-O-(1-Carboxyvinyl)-3-phosphoshikimate <=> Chorismate. 5-O-(1-Carboxyvinyl)-3-phosphoshikimate <=> Chorismate + Orthophosphate (R01714, EC 4.2.3.5). Catalysed by chorismate synthase: CTC_02104.

[Thiamine biosynthesis, prokaryotes, AIR (+ DXP/tyrosine) => TMP/TPP (module M00127, partly present)]
1) Sulfur-carrier protein <=> Adenylyl-[sulfur-carrier protein]. Sulfur-carrier protein + ATP <=> Adenylyl-[sulfur-carrier protein] + Diphosphate (R07459, EC 2.7.7.73). Catalysed by sulfur carrier protein ThiS adenylyltransferase: moeB (CTC_01750).
2) Adenylyl-[sulfur-carrier protein] <=> Thiocarboxy-[sulfur-carrier protein]. Reaction R07461. No gene is listed for this step.
3) New starting compound: L-Tyrosine <=> Iminoglycine. L-Tyrosine + S-Adenosyl-L-methionine + Reduced acceptor <=> Iminoglycine + 4-Cresol + 5'-Deoxyadenosine + L-Methionine + Acceptor (R10246, EC 4.1.99.19). Catalysed by 2-iminoacetate synthase: thiH (CTC_01326), thiH (CTC_01748).
4) 1-Deoxy-D-xylulose 5-phosphate + Iminoglycine + Thiocarboxy-[sulfur-carrier protein] <=> 2-[(2R,5Z)-2-Carboxy-4-methylthiazol-5(2H)-ylidene]ethyl phosphate. 1-Deoxy-D-xylulose 5-phosphate + Iminoglycine + Thiocarboxy-[sulfur-carrier protein] <=> 2-[(2R,5Z)-2-Carboxy-4-methylthiazol-5(2H)-ylidene]ethyl phosphate + Sulfur-carrier protein + 2 H2O (R10247, EC 2.8.1.10). Catalysed by thiazole synthase: thiG (CTC_01749).
5) 2-[(2R,5Z)-2-Carboxy-4-methylthiazol-5(2H)-ylidene]ethyl phosphate <=> 2-(2-Carboxy-4-methylthiazol-5-yl)ethyl phosphate. Reaction R09977. No gene is listed for this step.
6) New starting compound: Aminoimidazole ribotide <=> 4-Amino-2-methyl-5-(phosphooxymethyl)pyrimidine. Aminoimidazole ribotide + S-Adenosyl-L-methionine <=> 4-Amino-2-methyl-5-(phosphooxymethyl)pyrimidine + 5'-Deoxyadenosine + L-Methionine + Formate + CO (R03472, EC 4.1.99.17). Catalysed by phosphomethylpyrimidine synthase: thiC (CTC_00828).
7) 4-Amino-2-methyl-5-(phosphooxymethyl)pyrimidine <=> 4-Amino-5-hydroxymethyl-2-methylpyrimidine diphosphate. Reaction R04509 (CTC_01753), as in step 3 of module M00899.
8) 4-Amino-5-hydroxymethyl-2-methylpyrimidine diphosphate + 2-(2-Carboxy-4-methylthiazol-5-yl)ethyl phosphate <=> Thiamin monophosphate. 4-Amino-5-hydroxymethyl-2-methylpyrimidine diphosphate + 2-(2-Carboxy-4-methylthiazol-5-yl)ethyl phosphate <=> Thiamin monophosphate + Diphosphate + CO2 (R10712, EC 2.5.1.3). Catalysed by thiamine-phosphate pyrophosphorylase: tenI, CTC_01751.
9) Thiamin monophosphate <=> Thiamin diphosphate. Reaction R00617. No gene is listed for this step.

[De novo pyrimidine biosynthesis, glutamine (+ PRPP) => UMP (module M00051, partly present)]
1) L-Glutamine <=> Carbamoyl phosphate. 2 ATP + L-Glutamine + HCO3- + H2O <=> 2 ADP + Orthophosphate + L-Glutamate + Carbamoyl phosphate (R00575, EC 6.3.5.5). Catalysed by carbamoyl-phosphate synthase large subunit: CTC_01706.
2) Carbamoyl phosphate <=> N-Carbamoyl-L-aspartate. Carbamoyl phosphate + L-Aspartate <=> Orthophosphate + N-Carbamoyl-L-aspartate (R01397, EC 2.1.3.2). Catalysed by aspartate carbamoyltransferase catalytic subunit: CTC_02384; aspartate carbamoyltransferase regulatory subunit: CTC_02383.
3) N-Carbamoyl-L-aspartate <=> (S)-Dihydroorotate. (S)-Dihydroorotate + H2O <=> N-Carbamoyl-L-aspartate (R01993, EC 3.5.2.3). Catalysed by dihydroorotase: CTC_00927, CTC_02382.
4) (S)-Dihydroorotate <=> Orotate. (S)-Dihydroorotate + NAD+ <=> Orotate + H+ + NADH (R01869, EC 1.3.1.14). Catalysed by dihydroorotate dehydrogenase electron transfer subunit: CTC_00929, CTC_02380; dihydroorotate dehydrogenase (NAD+) catalytic subunit: CTC_00930, CTC_02379.
5) Orotate + 5-Phospho-alpha-D-ribose 1-diphosphate <=> Orotidine 5'-phosphate. Orotidine 5'-phosphate + Diphosphate <=> Orotate + 5-Phospho-alpha-D-ribose 1-diphosphate (R01870, EC 2.4.2.10). Catalysed by orotate phosphoribosyltransferase: CTC_02378.
6) Orotidine 5'-phosphate <=> UMP. Orotidine 5'-phosphate <=> UMP + CO2 (R00965, EC 4.1.1.23). Catalysed by orotidine-5'-phosphate decarboxylase: CTC_02381.

[Pimeloyl-ACP biosynthesis, BioC-BioH pathway, malonyl-ACP => pimeloyl-ACP (module M00572, partly present)]
1) Malonyl-[acyl-carrier protein] <=> Malonyl-[acp] methyl ester. Reaction R09543. No gene is listed for this step.
2) Malonyl-[acp] methyl ester <=> 3-Ketoglutaryl-[acp] methyl ester. Malonyl-[acp] methyl ester + Malonyl-[acyl-carrier protein] <=> 3-Ketoglutaryl-[acp] methyl ester + CO2 + Acyl-carrier protein (R10115, EC 2.3.1.179). Catalysed by 3-oxoacyl-[acyl-carrier-protein] synthase II: CTC_00131.
3) 3-Ketoglutaryl-[acp] methyl ester <=> 3-Hydroxyglutaryl-[acp] methyl ester. 3-Ketoglutaryl-[acp] methyl ester + NADPH + H+ <=> 3-Hydroxyglutaryl-[acp] methyl ester + NADP+ (R10116, EC 1.1.1.100). Catalysed by 3-oxoacyl-[acyl-carrier protein] reductase: CTC_00130, CTC_00798.
4) 3-Hydroxyglutaryl-[acp] methyl ester <=> Enoylglutaryl-[acp] methyl ester. 3-Hydroxyglutaryl-[acp] methyl ester <=> Enoylglutaryl-[acp] methyl ester + H2O (R10117, EC 4.2.1.59). Catalysed by 3-hydroxyacyl-[acyl-carrier-protein] dehydratase: CTC_00133.
5) Enoylglutaryl-[acp] methyl ester <=> Glutaryl-[acp] methyl ester. Reaction R10118. No gene is listed for this step.
6) Glutaryl-[acp] methyl ester <=> 3-Ketopimeloyl-[acp] methyl ester. Glutaryl-[acp] methyl ester + Malonyl-[acyl-carrier protein] <=> 3-Ketopimeloyl-[acp] methyl ester + CO2 + Acyl-carrier protein (R10119, EC 2.3.1.179). Catalysed by 3-oxoacyl-[acyl-carrier-protein] synthase II: CTC_00131.
7) 3-Ketopimeloyl-[acp] methyl ester <=> 3-Hydroxypimeloyl-[acp] methyl ester. 3-Ketopimeloyl-[acp] methyl ester + NADPH + H+ <=> 3-Hydroxypimeloyl-[acp] methyl ester + NADP+ (R10120, EC 1.1.1.100). Catalysed by 3-oxoacyl-[acyl-carrier protein] reductase: CTC_00130, CTC_00798.
8) 3-Hydroxypimeloyl-[acp] methyl ester <=> Enoylpimeloyl-[acp] methyl ester. 3-Hydroxypimeloyl-[acp] methyl ester <=> Enoylpimeloyl-[acp] methyl ester + H2O (R10121, EC 4.2.1.59). Catalysed by 3-hydroxyacyl-[acyl-carrier-protein] dehydratase: CTC_00133.
9) Enoylpimeloyl-[acp] methyl ester <=> Pimeloyl-[acyl-carrier protein] methyl ester. Reaction R10122. No gene is listed for this step.
10) Pimeloyl-[acyl-carrier protein] methyl ester <=> Pimeloyl-[acyl-carrier protein]. Reaction R09725. No gene is listed for this step.

[Guanine ribonucleotide biosynthesis, IMP => GDP,GTP (module M00050, partly present)]
1) IMP <=> Xanthosine 5'-phosphate. IMP + NAD+ + H2O <=> Xanthosine 5'-phosphate + NADH + H+ (R01130, EC 1.1.1.205). Catalysed by IMP dehydrogenase: CTC_02410.
2) Xanthosine 5'-phosphate <=> GMP. ATP + Xanthosine 5'-phosphate + Ammonia <=> AMP + Diphosphate + GMP (R01230, EC 6.3.5.2). Catalysed by GMP synthase (glutamine-hydrolysing): CTC_02409. Alternatively: ATP + Xanthosine 5'-phosphate + L-Glutamine + H2O <=> AMP + Diphosphate + GMP + L-Glutamate (R01231, EC 6.3.5.2). Catalysed by GMP synthase (glutamine-hydrolysing): CTC_02409.
3) GMP <=> GDP. ATP + GMP <=> ADP + GDP (R00332, EC 2.7.4.8). Catalysed by guanylate kinase: CTC_01216.
4) GDP <=> GTP. Reaction R00330. No gene is listed for this step.

[Fatty acid biosynthesis, initiation (module M00082, partly present)]
1) Acetyl-CoA <=> Malonyl-CoA. ATP + Acetyl-CoA + HCO3- <=> ADP + Orthophosphate + Malonyl-CoA (R00742, EC 6.4.1.2). Catalysed by acetyl-CoA carboxylase, biotin carboxylase subunit: CTC_00134; acetyl-CoA carboxylase biotin carboxyl carrier protein: CTC_00132.
2) Malonyl-CoA <=> Malonyl-[acyl-carrier protein]. Malonyl-CoA + Acyl-carrier protein <=> CoA + Malonyl-[acyl-carrier protein] (R01626, EC 2.3.1.39). Catalysed by [acyl-carrier-protein] S-malonyltransferase: CTC_00129.
3) From the substrate of step 1: Acetyl-CoA <=> Acetyl-[acyl-carrier protein]. Reaction R01624. No gene is listed for this step.
4) Acetyl-[acyl-carrier protein] + Malonyl-[acyl-carrier protein] <=> Acetoacetyl-[acp]. Reaction R04355 (CTC_00131), as in step 1 of module M00083.
* Alternative to steps 3-4: Acetyl-CoA + Malonyl-[acyl-carrier protein] <=> Acetoacetyl-[acp]. Acetyl-CoA + Malonyl-[acyl-carrier protein] <=> Acetoacetyl-[acp] + CoA + CO2 (R10707, EC 2.3.1.180). Catalysed by 3-oxoacyl-[acyl-carrier-protein] synthase III: CTC_00127, CTC_00859.

[Pyrimidine deoxyribonucleotide biosynthesis, UDP => dTTP (module M00938, partly present)]
1) UDP <=> dUDP. dUDP + Thioredoxin disulfide + H2O <=> Thioredoxin + UDP (R02018, EC 1.17.4.1). Catalysed by ribonucleoside-diphosphate reductase alpha chain: CTC_00574.
2) dUDP <=> dUTP. Reaction R02331. No gene is listed for this step.
3) dUTP <=> dUMP. dUTP + H2O <=> dUMP + Diphosphate (R02100, EC 3.6.1.23). Catalysed by dUTP diphosphatase: CTC_01210.
4) dUMP <=> dTMP. 5,10-Methylenetetrahydrofolate + dUMP + NADPH + H+ <=> Tetrahydrofolate + dTMP + NADP+ (R06613, EC 2.1.1.148). Catalysed by thymidylate synthase (FAD): CTC_02620.
5) dTMP <=> dTDP. ATP + dTMP <=> ADP + dTDP (R02094, EC 2.7.4.9). Catalysed by dTMP kinase: CTC_00220.
6) dTDP <=> dTTP. Reaction R02093. No gene is listed for this step.

[Ornithine-ammonia cycle (module M00978, partly present)]
1) Ammonia <=> L-Glutamine. ATP + L-Glutamate + Ammonia <=> ADP + Orthophosphate + L-Glutamine (R00253, EC 6.3.1.2). Catalysed by glutamine synthetase: CTC_00171.
2) L-Glutamine <=> Carbamoyl phosphate. Reaction R00575 (CTC_01706), as in step 1 of module M00051.
3) Carbamoyl phosphate <=> L-Citrulline. Reaction R01398. No gene is listed for this step.
4) L-Citrulline <=> N-(L-Arginino)succinate. ATP + L-Citrulline + L-Aspartate <=> AMP + Diphosphate + N-(L-Arginino)succinate (R01954, EC 6.3.4.5). Catalysed by argininosuccinate synthase: CTC_00561.
5) N-(L-Arginino)succinate <=> L-Arginine. N-(L-Arginino)succinate <=> Fumarate + L-Arginine (R01086, EC 4.3.2.1). Catalysed by argininosuccinate lyase: CTC_00562.
6) L-Arginine <=> CO2 + Ammonia. Reaction R13308. No gene is listed for this step.

[C10-C20 isoprenoid biosynthesis, bacteria (module M00364, partly present)]
1) Dimethylallyl diphosphate + Isopentenyl diphosphate <=> Geranyl diphosphate. Dimethylallyl diphosphate + Isopentenyl diphosphate <=> Diphosphate + Geranyl diphosphate (R01658, EC 2.5.1.1). Catalysed by geranylgeranyl diphosphate synthase, type II: CTC_01577.
2) Geranyl diphosphate + Isopentenyl diphosphate <=> trans,trans-Farnesyl diphosphate. Geranyl diphosphate + Isopentenyl diphosphate <=> Diphosphate + trans,trans-Farnesyl diphosphate (R02003, EC 2.5.1.10). Catalysed by geranylgeranyl diphosphate synthase, type II: CTC_01577.
3) trans,trans-Farnesyl diphosphate + Isopentenyl diphosphate <=> Geranylgeranyl diphosphate. trans,trans-Farnesyl diphosphate + Isopentenyl diphosphate <=> Diphosphate + Geranylgeranyl diphosphate (R02061, EC 2.5.1.29). Catalysed by geranylgeranyl diphosphate synthase, type II: CTC_01577.

[Polyamine biosynthesis, arginine => agmatine => putrescine => spermidine (module M00133, partly present)]
1) L-Arginine <=> Agmatine. L-Arginine <=> Agmatine + CO2 (R00566, EC 4.1.1.19). Catalysed by arginine decarboxylase: CTC_02271.
2) Agmatine <=> Putrescine. Reaction R01157. No gene is listed for this step.
3) New starting compound: S-Adenosyl-L-methionine <=> S-Adenosylmethioninamine. S-Adenosyl-L-methionine + H+ <=> S-Adenosylmethioninamine + CO2 (R00178, EC 4.1.1.50). Catalysed by S-adenosylmethionine decarboxylase: CTC_01312.
4) S-Adenosylmethioninamine + Putrescine <=> Spermidine. S-Adenosylmethioninamine + Putrescine <=> 5'-Methylthioadenosine + Spermidine (R01920, EC 2.5.1.16). Catalysed by spermidine synthase: CTC_02249.

[C1-unit interconversion, prokaryotes (module M00140, partly present)]
1) Tetrahydrofolate <=> 5,10-Methylenetetrahydrofolate. Reaction R00945. No gene is listed for this step.
2) 5,10-Methylenetetrahydrofolate <=> 5,10-Methenyltetrahydrofolate. 5,10-Methylenetetrahydrofolate + NADP+ <=> 5,10-Methenyltetrahydrofolate + NADPH (R01220, EC 1.5.1.5). Catalysed by methylenetetrahydrofolate dehydrogenase (NADP+) / methenyltetrahydrofolate cyclohydrolase: CTC_01579.
3) 5,10-Methenyltetrahydrofolate <=> 10-Formyltetrahydrofolate. 5,10-Methenyltetrahydrofolate + H2O <=> 10-Formyltetrahydrofolate + H+ (R01655, EC 3.5.4.9). Catalysed by methylenetetrahydrofolate dehydrogenase (NADP+) / methenyltetrahydrofolate cyclohydrolase: CTC_01579; methenyltetrahydrofolate cyclohydrolase: CTC_02303.
4) 10-Formyltetrahydrofolate <=> Tetrahydrofolate. Tetrahydrofolate + Formate + ATP <=> ADP + Orthophosphate + 10-Formyltetrahydrofolate (R00943, EC 6.3.4.3). Catalysed by formate--tetrahydrofolate ligase: CTC_02304.

[UDP-ManNAc3NAcA biosynthesis, UDP-GlcNAc => UDP-ManNAc3NAcA (module M01035, partly present)]
1) UDP-N-acetyl-alpha-D-glucosamine <=> UDP-N-acetyl-2-amino-2-deoxy-D-glucuronate. UDP-N-acetyl-alpha-D-glucosamine + 2 NAD+ + H2O <=> UDP-N-acetyl-2-amino-2-deoxy-D-glucuronate + 2 NADH + 2 H+ (R00421, EC 1.1.1.136). Catalysed by UDP-N-acetyl-D-glucosamine dehydrogenase: CTC_02265.
2) UDP-N-acetyl-2-amino-2-deoxy-D-glucuronate <=> UDP-2-acetamido-2-deoxy-alpha-D-ribo-hex-3-uluronate. UDP-N-acetyl-2-amino-2-deoxy-D-glucuronate + NAD+ <=> UDP-2-acetamido-2-deoxy-alpha-D-ribo-hex-3-uluronate + NADH + H+ (R10140, EC 1.1.1.335). Catalysed by UDP-N-acetyl-2-amino-2-deoxyglucuronate dehydrogenase: CTC_02264.
3) UDP-2-acetamido-2-deoxy-alpha-D-ribo-hex-3-uluronate <=> UDP-2-acetamido-3-amino-2,3-dideoxy-alpha-D-glucuronate. UDP-2-acetamido-2-deoxy-alpha-D-ribo-hex-3-uluronate + L-Glutamate <=> UDP-2-acetamido-3-amino-2,3-dideoxy-alpha-D-glucuronate + 2-Oxoglutarate (R10141, EC 2.6.1.98). Catalysed by UDP-2-acetamido-2-deoxy-ribo-hexuluronate aminotransferase: CTC_01638.
4) UDP-2-acetamido-3-amino-2,3-dideoxy-alpha-D-glucuronate <=> UDP-2,3-diacetamido-2,3-dideoxy-alpha-D-glucuronate. Reaction R10100. No gene is listed for this step.
5) UDP-2,3-diacetamido-2,3-dideoxy-alpha-D-glucuronate <=> UDP-2,3-diacetamido-2,3-dideoxy-alpha-D-mannuronate. Reaction R09600. No gene is listed for this step.

[Acylglycerol degradation (module M00098, partly present)]
1) Triacylglycerol <=> 1,2-Diacyl-sn-glycerol. Triacylglycerol + H2O <=> 1,2-Diacyl-sn-glycerol + Fatty acid (R02250, EC 3.1.1.3). Catalysed by triacylglycerol lipase: CTC_00947.
2) 1,2-Diacyl-sn-glycerol <=> 1-Acylglycerol. 1,2-Diacyl-sn-glycerol + H2O <=> 1-Acylglycerol + Fatty acid (R02687, EC 3.1.1.3). Catalysed by triacylglycerol lipase: CTC_00947.
3) 1-Acylglycerol <=> Glycerol. Reaction R01351. No gene is listed for this step.

[Guanine ribonucleotide degradation, GMP => Urate (module M00959, partly present)]
1) GMP <=> Guanosine. GMP + H2O <=> Guanosine + Orthophosphate (R01227, EC 3.1.3.5). Catalysed by 5'/3'-nucleotidase: CTC_00147; 5'-nucleotidase / UDP-sugar diphosphatase: CTC_01995.
2) Guanosine <=> Guanine. Guanosine + Orthophosphate <=> Guanine + alpha-D-Ribose 1-phosphate (R02147, EC 2.4.2.1). Catalysed by purine-nucleoside phosphorylase: CTC_01531; purine-nucleoside phosphorylase: CTC_01388.
3) Guanine <=> Xanthine. Reaction R01676. No gene is listed for this step.
4) Xanthine <=> Urate. Reaction R02103 or R02107. No gene is listed for this step.

[Further reactions]
* Hexanoyl-CoA <=> trans-Hex-2-enoyl-CoA. Hexanoyl-CoA + FAD <=> trans-Hex-2-enoyl-CoA + FADH2 (R04751, EC 1.3.8.1). Catalysed by butyryl-CoA dehydrogenase: CTC_00477, CTC_00710, CTC_01387, CTC_02081, CTC_02426.
* 3-Oxohexanoyl-CoA <=> Butanoyl-CoA + Acetyl-CoA. Acetyl-CoA + Butanoyl-CoA <=> CoA + 3-Oxohexanoyl-CoA (R01177, EC 2.3.1.9). Catalysed by acetyl-CoA C-acetyltransferase: CTC_00312.
* Butanoyl-CoA <=> Crotonoyl-CoA. Butanoyl-CoA + FAD <=> FADH2 + Crotonoyl-CoA (R01175, EC 1.3.8.1). Catalysed by butyryl-CoA dehydrogenase: CTC_00477, CTC_00710, CTC_01387, CTC_02081, CTC_02426.
* Crotonoyl-CoA <=> (S)-3-Hydroxybutanoyl-CoA. (S)-3-Hydroxybutanoyl-CoA <=> Crotonoyl-CoA + H2O (R03026, EC 4.2.1.150). Catalysed by short-chain-enoyl-CoA hydratase: CTC_00479, CTC_02427.
* Acetoacetyl-CoA <=> Acetyl-CoA. 2 Acetyl-CoA <=> CoA + Acetoacetyl-CoA (R00238, EC 2.3.1.9). Catalysed by acetyl-CoA C-acetyltransferase: CTC_00312.
* Fumarate <=> (S)-Malate. (S)-Malate <=> Fumarate + H2O (R01082, EC 4.2.1.2). Catalysed by fumarate hydratase subunit alpha: CTC_02562; fumarate hydratase subunit beta: CTC_02561.
* Acetaldehyde <=> Acetyl-CoA. Acetaldehyde + CoA + NAD+ <=> Acetyl-CoA + NADH + H+ (R00228, EC 1.2.1.10). Catalysed by acetaldehyde dehydrogenase (acetylating): CTC_01441, eutE (CTC_02172); acetaldehyde dehydrogenase / alcohol dehydrogenase: CTC_01366.
* Pyruvate <=> Phosphoenolpyruvate. ATP + Pyruvate + Orthophosphate <=> AMP + Phosphoenolpyruvate + Diphosphate (R00206, EC 2.7.9.1). Catalysed by pyruvate, orthophosphate dikinase: CTC_02014.
* Pyruvate <=> Oxaloacetate. ATP + Pyruvate + HCO3- <=> ADP + Orthophosphate + Oxaloacetate (R00344, EC 6.4.1.1). Catalysed by pyruvate carboxylase: CTC_02224.
* (R)-3-Hydroxybutanoyl-CoA <=> Crotonoyl-CoA. (R)-3-Hydroxybutanoyl-CoA <=> Crotonoyl-CoA + H2O (R03027, EC 4.2.1.55). Catalysed by 3-hydroxybutyryl-CoA dehydratase: maoC (CTC_00706).
* 2-Oxoglutarate <=> L-Glutamate. L-Glutamate + NADP+ + H2O <=> 2-Oxoglutarate + Ammonia + NADPH + H+ (R00248, EC 1.4.1.13). Catalysed by glutamate synthase (NADPH) small chain: CTC_02420.
* L-Glutamate <=> L-threo-3-Methylaspartate. L-threo-3-Methylaspartate <=> L-Glutamate (R00262, EC 5.4.99.1). Catalysed by methylaspartate mutase sigma subunit: mutS (CTC_02568); methylaspartate mutase epsilon subunit: mutE (CTC_02565).
* L-threo-3-Methylaspartate <=> Mesaconate. L-threo-3-Methylaspartate <=> Mesaconate + Ammonia (R03696, EC 4.3.1.2). Catalysed by methylaspartate ammonia-lyase: CTC_02563.
* 7,8-Dihydroneopterin 3'-triphosphate <=> 7,8-Dihydroneopterin. 7,8-Dihydroneopterin 3'-triphosphate + 3 H2O <=> 7,8-Dihydroneopterin + 3 Orthophosphate (R04620, EC 3.1.3.1). Catalysed by alkaline phosphatase: CTC_00659.
* Dihydropteroate <=> Dihydrofolate. ATP + Dihydropteroate + L-Glutamate <=> ADP + Orthophosphate + Dihydrofolate (R02237, EC 6.3.2.12, 6.3.2.17). Catalysed by dihydrofolate synthase / folylpolyglutamate synthase: CTC_02301.
* L-Methionine <=> S-Adenosyl-L-methionine. Orthophosphate + Diphosphate + S-Adenosyl-L-methionine <=> ATP + L-Methionine + H2O (R00177, EC 2.5.1.6). Catalysed by S-adenosylmethionine synthetase: CTC_00321.
* 5'-Methylthioadenosine <=> 5-Methylthio-D-ribose. 5'-Methylthioadenosine + H2O <=> Adenine + 5-Methylthio-D-ribose (R01401, EC 3.2.2.9). Catalysed by adenosylhomocysteine nucleosidase: CTC_01619.
* 5-Methylthio-D-ribose <=> S-Methyl-5-thio-D-ribose 1-phosphate. ATP + 5-Methylthio-D-ribose <=> ADP + S-Methyl-5-thio-D-ribose 1-phosphate (R04143, EC 2.7.1.100). Catalysed by 5-methylthioribose kinase: CTC_00946.
* S-Methyl-5-thio-D-ribose 1-phosphate <=> S-Methyl-5-thio-D-ribulose 1-phosphate (R04420, EC 5.3.1.23). Catalysed by methylthioribose-1-phosphate isomerase: CTC_00945.
* 3-Methyl-2-oxobutanoic acid <=> L-Valine. L-Valine + 2-Oxoglutarate <=> 3-Methyl-2-oxobutanoic acid + L-Glutamate (R01214, EC 2.6.1.42). Catalysed by branched-chain amino acid aminotransferase: CTC_01738.
* (S)-3-Methyl-2-oxopentanoic acid <=> L-Isoleucine. L-Isoleucine + 2-Oxoglutarate <=> (S)-3-Methyl-2-oxopentanoic acid + L-Glutamate (R02199, EC 2.6.1.42). Catalysed by branched-chain amino acid aminotransferase: CTC_01738.
* 1-(5-Phospho-D-ribosyl)-ATP <=> Phosphoribosyl-AMP. 1-(5-Phospho-D-ribosyl)-ATP + H2O <=> Phosphoribosyl-AMP + Diphosphate (R04035, EC 3.6.1.31). Catalysed by phosphoribosyl-ATP pyrophosphohydrolase: CTC_00432.
* L-Histidinol phosphate <=> L-Histidinol. L-Histidinol phosphate + H2O <=> L-Histidinol + Orthophosphate (R03013, EC 3.1.3.15). Catalysed by histidinol-phosphatase (PHP family): CTC_01046.
* D-Glycerate <=> 2-Phospho-D-glycerate. D-Glycerate + ATP <=> 2-Phospho-D-glycerate + ADP (R08572, EC 2.7.1.165). Catalysed by glycerate 2-kinase: CTC_00702.
* Glycine <=> Ammonia. Glycine + Tetrahydrofolate + NAD+ <=> 5,10-Methylenetetrahydrofolate + Ammonia + CO2 + NADH + H+ (R01221, EC 1.4.1.27). Catalysed by dihydrolipoyl dehydrogenase: CTC_02047.
* Uridine <=> alpha-D-Ribose 1-phosphate. Uridine + Orthophosphate <=> Uracil + alpha-D-Ribose 1-phosphate (R01876, EC 2.4.2.2). Catalysed by pyrimidine-nucleoside phosphorylase: CTC_01993.
* D-Ribulose 1-phosphate <=> Glycerone phosphate. D-Ribulose 1-phosphate <=> Glycerone phosphate + Glycolaldehyde (R12696, EC 4.1.2.17). Catalysed by L-fuculose-phosphate aldolase: CTC_00944.
